1234380.3 (emmamglass/Bacterial_Pathogens_GENRE_Database): One carbon pool by folate
Organism: Cutibacterium acnes C1
15 reactions and 13 genes.
The model file names no subsystems; reactions are grouped by the subsystem or pathway that their identifiers have in BiGG, VMH, KEGG or MetaCyc, so a group may be only a fragment of its pathway.
Identifiers like naj:B1756_10535 are KEGG genes, often of other species, which seem to stand in for this genome's matching genes.

reaction | equation | compartment | EC | gene rule | PMID
rxn24149_c: RXN-6321 | H+ + 5-Formyltetrahydrofolate → 5-10-Methenyltetrahydrofolate + H2O | cytosol | 2.1.2.10 | naj:B1756_10535 or pav:TIA2EST22_03765 | -
rxn35246_c: Methenyltetrahydrofolate Cyclohydrolase | H+ + 10-Formyltetrahydrofolate ⇌ H2O + 5-10-Methenyltetrahydrofolate | cytosol | 3.5.4.9 | pacc:PAC1_08965 | -
rxn32777_c: Methylenetetrahydrofolate Dehydrogenase (Nadp+) | NADPH + 5-10-Methenyltetrahydrofolate ⇌ NADP + 5-10-Methylenetetrahydrofolate | cytosol | 1.5.1.5 | pacc:PAC1_08965 | -
rxn35346_c: 5-Methyltetrahydrofolate:Nad+ Oxidoreductase | 5-10-Methylenetetrahydrofolate + NADH + H+ ⇌ 5-Methyltetrahydrofolate + NAD | cytosol | 1.5.1.20 | pra:PALO_07155 or bbar:RHAL1_02630 | -
rxn31870_c: 5,10-methylenetetrahydrofolate reductase (FADH)-(NADP) | NADPH + H+ + 5-10-Methylenetetrahydrofolate ⇌ NADP + 5-Methyltetrahydrofolate | cytosol | 1.5.1.20 | pra:PALO_07155 or bbar:RHAL1_02630 | -
rxn35343_c: N2-Formyl-N1-(5-phospho-D-ribosyl)glycinamide formyltransferase | 2 H+ + Tetrahydrofolate + N-Formyl-GAR ⇌ H2O + 5-10-Methenyltetrahydrofolate + GAR | cytosol | 2.1.2.2 | pac:PPA1748 | -
rxn32228_c: 5-Formyltetrahydrofolate Cyclo-Ligase | ATP + 5-Formyltetrahydrofolate → ADP + Phosphate + 5-10-Methenyltetrahydrofolate | cytosol | 6.3.3.2 | pak:HMPREF0675_3539 or lpil:LIP_0154 | -
rxn30128_c: 10-Formyltetrahydrofolate:L-methionyl-tRNA N-formyltransferase | 10-Formyltetrahydrofolate + L-Methionyl-tRNA ⇌ Tetrahydrofolate + N-Formylmethionyl-tRNA + H+ | cytosol | 2.1.2.9 | pol:Bpro_4173 or pacc:PAC1_06245 or ean:Eab7_1776 | -
rxn12649_c: 5,6,7,8-Tetrahydrofolate:Nadp+ Oxidoreductase | Folate + 2 NADPH + 2 H+ ⇌ 2 NADP + Tetrahydrofolate | cytosol | 1.5.1.3 | pak:HMPREF0675_4721 | -
rxn30104_c: 5,6,7,8-tetrahydrofolate:NADP+ oxidoreductase | NADP + Tetrahydrofolate ⇌ NADPH + H+ + Dihydrofolate | cytosol | 1.5.1.3 | pak:HMPREF0675_4721 | -
rxn01601_c: Dihydrofolate:NAD+ oxidoreductase | NAD + Dihydrofolate ⇌ NADH + H+ + Folate | cytosol | 1.5.1.3 | pak:HMPREF0675_4721 | -
rxn14120_c: 5,6,7,8-Tetrahydrofolate:NAD+ oxidoreductase | 2 NAD + Tetrahydrofolate ⇌ 2 NADH + 2 H+ + Folate | cytosol | 1.5.1.3 | pak:HMPREF0675_4721 | -
rxn01602_c: Dihydrofolate:NADP+ oxidoreductase | NADP + Dihydrofolate ⇌ NADPH + H+ + Folate | cytosol | 1.5.1.3 | pak:HMPREF0675_4721 | -
rxn32434_c: 5,6,7,8-Tetrahydrofolate:NAD+ oxidoreductase | NADH + H+ + Dihydrofolate ⇌ NAD + Tetrahydrofolate | cytosol | 1.5.1.3 | pak:HMPREF0675_4721 | -
rxn31923_c: Formate--Tetrahydrofolate Ligase | ATP + Formate + Tetrahydrofolate ⇌ ADP + Phosphate + 10-Formyltetrahydrofolate | cytosol | 6.3.4.3 | pac:PPA0049 | -

Genes: pra:PALO_07155, bbar:RHAL1_02630, pol:Bpro_4173, pacc:PAC1_06245, ean:Eab7_1776, pak:HMPREF0675_4721, naj:B1756_10535, pav:TIA2EST22_03765, pac:PPA0049, pacc:PAC1_08965, pac:PPA1748, pak:HMPREF0675_3539, lpil:LIP_0154